One subsystem of AGORA2 Campylobacter coli 202 04, a genome-scale metabolic model of Campylobacter coli 202 04, version 2.01: 6 reactions and 9 genes.

1. 3, 4-Dihydroxyphenylethyleneglycol:NAD+ Oxidoreductase, EC 1.1.1.1
   3,4-Dihydroxymandelaldehyde + H+ + NADH <-> 3,4-Dihydroxyphenylethyleneglycol + NAD+  (cytosol)
   Genes: WP_002823269.1 or CCO69_RS04310

2. Arogenate dehydrogenase (NAD+), EC 1.3.1.43
   L-Arogenate + NAD+ <-> CO2 + NADH + L-tyrosine  (cytosol)
   Genes: 887299.3.1584_24.peg

3. 2-iminoacetate synthase
   S-Adenosyl-L-methionine + NADPH + L-tyrosine <-> 5-Deoxyadenosine + H+ + Iminoglycine + L-methionine + NADP+ + p-Cresol  (cytosol)
   Genes: 887299.3.1177.peg

4. Tyrosine Transaminase, EC 2.6.1.1, 2.6.1.5, 2.6.1.57, 2.6.1.9
   2-Oxoglutarate + L-tyrosine <-> 3-(4-hydroxyphenyl)pyruvate + L-glutamate  (cytosol)
   Genes: 887299.3.1147_21.peg or 887299.3.1651_21.peg or 887299.3.430_17_20.peg or 887299.3.430_17_20.peg

5. prephenate dehydrogenase, EC 1.3.1.12
   NAD+ + Prephenate -> 3-(4-hydroxyphenyl)pyruvate + CO2 + NADH  (cytosol)
   Genes: 887299.3.1584_24.peg

6. PrephenateNADP+ oxidoreductase(decarboxylating), EC 1.3.1.13
   NADP+ + Prephenate -> 3-(4-hydroxyphenyl)pyruvate + CO2 + NADPH  (cytosol)
   Genes: CCO69_RS00835 or FOC43_RS06820 [WP_002778665.1]

Genes: 887299.3.1177.peg, WP_002823269.1, CCO69_RS04310, 887299.3.1584_24.peg, CCO69_RS00835, FOC43_RS06820, 887299.3.1147_21.peg, 887299.3.1651_21.peg, 887299.3.430_17_20.peg

Subsystem: Tyrosine metabolism